One subsystem of AGORA2 Staphylococcus aureus A9754, a genome-scale metabolic model of Staphylococcus aureus A9754, version 2.01: 3 reactions and 8 genes.

reaction | equation | compartment | EC | gene rule | PMID
Superoxide Dismutase | 2 H+ + 2 superoxide => Hydrogen peroxide + O2 | cytosol | 1.15.1.1 | (SKAG_RS07920 or SKAG_RS10300) or (SKAG_RS10300 or SKAG_RS07920) | -
hydrogen peroxide reductase (thioredoxin) | Hydrogen peroxide + Reduced thioredoxin => 2 H2O + Oxidized thioredoxin | cytosol | 1.11.1.7 | SKAG_RS05725 or SKAG_RS12300 or SKAG_RS15535 or SKAG_RS13055 or SKAG_RS15565 | -
Hydrogen-Peroxide:Hydrogen-Peroxide Oxidoreductase Ec:1.11.1.6 | 2 Hydrogen peroxide => 2 H2O + O2 | cytosol | 1.11.1.6 | SKAG_RS06725 | -

Subsystem: ROS detoxification